Peptidoglycan biosynthesis in an organism or community that the file does not name
Subsystem of GFM_TBepimetabat2973_SEED_model (celawson87/reverseEcology), a genome-scale metabolic model of an organism or community that the file does not name. It holds 5 reactions and 3 genes.
The model file names no subsystems; reactions are grouped by the subsystem or pathway that their identifiers have in BiGG, VMH, KEGG or MetaCyc, so a group may be only a fragment of its pathway.

- Bactoprenyl diphosphate + H2O → H+ + Phosphate + Undecaprenylphosphate in the cytosol_0. Undecaprenyl-diphosphate phosphohydrolase (EC 3.6.1.27), encoded by kb|g.236053.CDS.315.
- UDP-N-acetylmuramoyl-L-alanyl-D-glutamyl-6-carboxy-L-lysyl-D-alanyl- D-alanine + Undecaprenylphosphate ⇌ Undecaprenyl-diphospho-N-acetylmuramoyl-L-alanyl-D-glutamyl-meso-2-6-diaminopimeloyl-D-alanyl-D-alanine + UMP in the cytosol_0. UDPMurAc(oyl-L-Ala-D-gamma-Glu-L-Lys-D-Ala-D-Ala):undecaprenyl- (EC 2.7.8.13), encoded by kb|g.236053.CDS.595.
- UDPMurAc(oyl-L-Ala-D-gamma-Glu-L-Lys-D-Ala-D-Ala) + Undecaprenylphosphate ⇌ UMP + MurAc(oyl-L-Ala-D-gamma-Glu-L-Lys-D-Ala-D-Ala)-diphospho- undecaprenol in the cytosol_0. UDPMurAc(oyl-L-Ala-D-gamma-Glu-L-Lys-D-Ala-D-Ala):undecaprenyl- (EC 2.7.8.13), encoded by kb|g.236053.CDS.595.
- MurAc(oyl-L-Ala-D-gamma-Glu-L-Lys-D-Ala-D-Ala)-diphospho- undecaprenol + UDP-N-acetylglucosamine ⇌ UDP + Undecaprenyl-diphospho-N-acetylmuramoyl-(N-acetylglucosamine)-L-alanyl-gamma-D-glutamyl-L-lysyl-D-alanyl-D-alanine in the cytosol_0. UDP-N-acetylglucosamine-N-acetylmuramyl-(pentapeptide)pyrophosphoryl-undecaprenol N-acetylglucosamine transferase (EC 2.4.1.227), encoded by kb|g.236053.CDS.597.
- Undecaprenyl-diphospho-N-acetylmuramoyl-L-alanyl-D-glutamyl-meso-2-6-diaminopimeloyl-D-alanyl-D-alanine + UDP-N-acetylglucosamine ⇌ UDP + Undecaprenyl-diphospho-N-acetylmuramoyl--N-acetylglucosamine-L-ala-D-glu-meso-2-6-diaminopimeloyl-D-ala-D-ala in the cytosol_0. UDP-N-acetylglucosamine-N-acetylmuramyl-(pentapeptide)pyrophosphoryl-undecaprenol N-acetylglucosamine transferase (EC 2.4.1.227), encoded by kb|g.236053.CDS.597.

Genes: kb|g.236053.CDS.315, kb|g.236053.CDS.597, kb|g.236053.CDS.595